One subsystem of bin17.fa_assembly.RAST.mdl (vicru93/Community-scale-metabolic-modelling-in-AD), a genome-scale metabolic model of an organism or community that the file does not name: 9 reactions and 12 genes.
The model file names no subsystems; reactions are grouped by the subsystem or pathway that their identifiers have in BiGG, VMH, KEGG or MetaCyc, so a group may be only a fragment of its pathway.

1. 2,3-Dihydroxy-3-methylbutanoate:NADP+ oxidoreductase (isomerizing), EC 1.1.1.86
   NADPH + H+ + ALCTT <=> NADP + 2,3-Dihydroxy-isovalerate  (cytosol)
   Genes: bin17.fa_assembly.RAST.CDS.849
   KEGG R03051; MetaNetX MNXR107913

2. 2,3-Dihydroxy-3-methylbutanoate hydro-lyase, EC 4.2.1.9
   2,3-Dihydroxy-isovalerate => H2O + 3-Methyl-2-oxobutanoate  (cytosol)
   Genes: bin17.fa_assembly.RAST.CDS.841 and bin17.fa_assembly.RAST.CDS.1092 and bin17.fa_assembly.RAST.CDS.841_mRNA and bin17.fa_assembly.RAST.CDS.1092_mRNA
   Rhea 24810, 20939; KEGG R01209; MetaNetX MNXR106867

3. (R)-4-phosphopantoate:beta-alanine ligase (AMP-forming), EC 6.3.2.36
   ATP + beta-Alanine + (2R)-2-hydroxy-3,3-dimethyl-4-(phosphonatooxy)butanoate => PPi + AMP + 2 H+ + 4-phosphopantothenate  (cytosol)
   Genes: bin17.fa_assembly.RAST.CDS.130_mRNA and bin17.fa_assembly.RAST.CDS.130
   Rhea 27931, 27933; KEGG R09379; MetaNetX MNXR112807

4. (R)-4'-Phosphopantothenate:L-cysteine ligase, EC 6.3.2.5
   CTP + L-Cysteine + 4-phosphopantothenate => PPi + CMP + 2 H+ + (R)-4'-Phosphopantothenoyl-L-cysteine  (cytosol)
   Genes: bin17.fa_assembly.RAST.CDS.238
   Rhea 19400, 19398; KEGG R04231; MetaNetX MNXR103119

5. N-[(R)-4'-Phosphopantothenoyl]-L-cysteine carboxy-lyase, EC 4.1.1.36
   H+ + (R)-4'-Phosphopantothenoyl-L-cysteine => CO2 + Phosphopantetheine  (cytosol)
   Genes: bin17.fa_assembly.RAST.CDS.238
   Rhea 16794, 16796; KEGG R03269; MetaNetX MNXR103098, MNXR141985

6. ATP:pantetheine-4'-phosphate adenylyltransferase, EC 2.7.7.3
   ATP + Phosphopantetheine => PPi + Dephospho-CoA  (cytosol)
   Genes: bin17.fa_assembly.RAST.CDS.406 and bin17.fa_assembly.RAST.CDS.406_mRNA
   Rhea 19804, 19802; KEGG R03035; MetaNetX MNXR138056, MNXR95892

7. ATP:dephospho-CoA 3'-phosphotransferase, EC 2.7.1.24
   ATP + Dephospho-CoA => ADP + CoA + H+  (cytosol)
   Genes: bin17.fa_assembly.RAST.CDS.129 and bin17.fa_assembly.RAST.CDS.129_mRNA
   Rhea 18248, 18246; KEGG R00130; MetaNetX MNXR97762

8. (R)-4'-Phosphopantothenate:L-cysteine ligase, EC 6.3.2.51, 6.3.2.5
   ATP + L-Cysteine + 4-phosphopantothenate => PPi + AMP + 2 H+ + (R)-4'-Phosphopantothenoyl-L-cysteine  (cytosol)
   Genes: bin17.fa_assembly.RAST.CDS.238
   Rhea 25159, 25157; KEGG R04230; MetaNetX MNXR103120

9. CoA:apo-[acyl-carrier-protein] pantetheinephosphotransferase, EC 2.7.8.7, 2.7.8.-
   CoA + apo-ACP => Adenosine 3-5-bisphosphate + ACP  (cytosol)
   Rhea 12071; KEGG R01625; MetaNetX MNXR95403, MNXR107095

Subsystem: Pantothenate and CoA biosynthesis